A KEGG organism pathway
Organism: Cobetia sp. UIB-001 (Prokaryotes > Bacteria > other Gammaproteobacteria > Cobetia)
Genes are placed on KEGG's reference pathway by orthology. The organism may not use every step.
Only part of this genome's gene assignments is listed here.

[Reaction sequence 1 (genes listed for only part of it)]
(1) beta-D-Glucose 6-phosphate => D-Glucono-1,5-lactone 6-phosphate. Reaction R02736 or R10907.
(2) D-Glucono-1,5-lactone 6-phosphate => 6-Phospho-D-gluconate. Reaction R02035.
(3) 6-Phospho-D-gluconate => D-Ribulose 5-phosphate. 6-Phospho-D-gluconate + NADP+ <=> D-Ribulose 5-phosphate + CO2 + NADPH + H+ (R01528, EC 1.1.1.44). Catalysed by 6-phosphogluconate dehydrogenase: gnd (HA399_01750). Alternatively: 6-Phospho-D-gluconate + NAD+ <=> D-Ribulose 5-phosphate + CO2 + NADH + H+ (R10221, EC 1.1.1.343). Catalysed by 6-phosphogluconate dehydrogenase: gnd.

[Further reactions]
- D-Ribulose 5-phosphate <=> D-Ribose 5-phosphate. D-Ribose 5-phosphate <=> D-Ribulose 5-phosphate (R01056, EC 5.3.1.6). Catalysed by ribose 5-phosphate isomerase A: rpiA (HA399_00120).

The pathway described above: Pentose phosphate pathway - Cobetia sp. UIB-001
KEGG pathway cobu00030
Class: Metabolism > Carbohydrate metabolism
